One subsystem of AGORA2 Enterococcus faecium E1039, a genome-scale metabolic model of Enterococcus faecium E1039, version 2.01: 10 reactions and 7 genes.

1. acetolactate synthase, EC 2.2.1.6
   proton + 2 Pyruvate -> (S)-2-Acetolactate + Carbon dioxide  (cytosol)
   Genes: WP_002319065.1

2. pyruvatethiamin diphosphate acetaldehydetransferase, EC 2.2.1.6
   proton + Pyruvate + Thiamine diphosphate -> Carbon dioxide + Hydroxy ethyl Thiamin diphosphate  (cytosol)
   Genes: EFME1039_RS10575 or (EFME1039_RS04850 and EFME1039_RS04855) or WP_002319065.1

3. Isoleucine Transaminase, EC 2.6.1.42
   2-Oxoglutarate + L-isoleucine <-> 3-methyl-2-oxopentanoate + L-glutamate  (cytosol)
   Genes: 645663.4.773_18.peg

4. 2-oxoisovalerate dehydrogenase (acylating; 3-methyl-2-oxopentanoate), EC 1.2.1.25
   3-methyl-2-oxopentanoate + Coenzyme A + Nicotinamide adenine dinucleotide -> 2-methylbutanoyl-CoA(4-) + Carbon dioxide + Nicotinamide adenine dinucleotide - reduced  (cytosol)

5. Leucine Transaminase, EC 2.6.1.42, 2.6.1.6, 2.6.1.67
   2-Oxoglutarate + L-leucine <-> 4-methyl-2-oxopentanoate + L-glutamate  (cytosol)
   Genes: 645663.4.773_18.peg

6. 2-oxoisovalerate dehydrogenase (acylating; 4-methyl-2-oxopentaoate), EC 1.2.1.25
   4-methyl-2-oxopentanoate + Coenzyme A + Nicotinamide adenine dinucleotide <-> Carbon dioxide + Isovaleryl-CoA + Nicotinamide adenine dinucleotide - reduced  (cytosol)

7. Valine Transaminase, EC 2.6.1.42, 2.6.1.6
   2-Oxoglutarate + L-valine <-> 3-methyl-2-oxobutanoate + L-glutamate  (cytosol)
   Genes: 645663.4.773_18.peg

8. Lipoamide synthase, EC 1.2.4.1
   S-Acetyldihydrolipoamide + Thiamine diphosphate -> Hydroxy ethyl Thiamin diphosphate + lipoamide  (cytosol)
   Genes: EFME1039_RS04855 and EFME1039_RS04850

9. (2R,3S)-2-methylmalyl-CoA hydro-lyase (2-methylfumaryl-CoA-forming)
   L-erythro-3-Methylmalyl-CoA <-> Water + proton + Mesaconyl-CoA  (cytosol)
   Genes: WP_002291977.1

10. L-Valine carboxy-lyase
   proton + L-valine <-> Carbon dioxide + Isobutylamine  (cytosol)
   Genes: E6A31_RS02680 [WP_002293608.1]

Genes: WP_002319065.1, EFME1039_RS10575, EFME1039_RS04850, EFME1039_RS04855, 645663.4.773_18.peg, WP_002291977.1, E6A31_RS02680

Subsystem: Valine, leucine, and isoleucine metabolism